One subsystem of AGORA2 Bacillus cereus MSX A12, a genome-scale metabolic model of Bacillus cereus MSX A12, version 2.01: 3 reactions and 29 genes.

reaction | equation | compartment | EC | gene rule | PMID
Glycodeoxycholate hydrolysis by bile salt hydrolase (EC 3.5.1.24) | Glycodeoxycholic Acid + H2O => deoxycholic acid + Glycine + H+ | extracellular space | - | II7_RS03320 or WP_000755998.1 or WP_000542511.1 or WP_000501729.1 or WP_001240643.1 or WP_000848939.1 or WP_000491147.1 or II7_RS06165 or WP_000726517.1 or II7_RS27645 or WP_002080739.1 or WP_000540610.1 or II7_RS03545 or WP_000475617.1 or WP_001022197.1 or II7_RS24920 or II7_RS15715 or WP_000797228.1 or II7_RS27025 or II7_RS08695 or WP_000135297.1 or II7_RS16400 or WP_000501727.1 or II7_RS16540 or II7_RS05345 or WP_000403929.1 or WP_000402952.1 | -
rxn03289 | 3alpha,7alpha,12alpha,24-Tetrahydroxy-5beta-cholestanoyl-CoA + NAD+ <=> 3alpha,7alpha,12alpha-trihydroxy-24-oxo-5beta-cholestan-26-oyl-CoA(4-) + H+ + NADH | cytosol | - | WP_000486345.1 or II7_RS24045 | -
Taurodeoxycholate hydrolysis by bile salt hydrolase (EC 3.5.1.24) | H2O + Taurodeoxycholic acid => deoxycholic acid + Taurine | extracellular space | - | II7_RS27645 or WP_000726517.1 or WP_000540610.1 or WP_002080739.1 or WP_000755998.1 or WP_000501729.1 or WP_000542511.1 or II7_RS03320 or II7_RS06165 or WP_001240643.1 or WP_000848939.1 or WP_000491147.1 or II7_RS16540 or WP_000403929.1 or WP_000402952.1 or II7_RS05345 or WP_001022197.1 or WP_000475617.1 or II7_RS24920 or II7_RS15715 or WP_000797228.1 or II7_RS03545 or WP_000501727.1 or WP_000135297.1 or II7_RS16400 or II7_RS27025 or II7_RS08695 | -

Genes: II7_RS03320, WP_000755998.1, WP_000542511.1, WP_000501729.1, WP_001240643.1, WP_000848939.1, WP_000491147.1, II7_RS06165, WP_000726517.1, II7_RS27645, WP_002080739.1, WP_000540610.1, II7_RS03545, WP_000475617.1, WP_001022197.1, II7_RS24920, II7_RS15715, WP_000797228.1, II7_RS27025, II7_RS08695, WP_000135297.1, II7_RS16400, WP_000501727.1, II7_RS16540, II7_RS05345, WP_000403929.1, WP_000402952.1, WP_000486345.1, II7_RS24045

Subsystem: Bile acid metabolism